AGORA2 Blautia nov ERR2230066: Methionine and cysteine metabolism
Organism: Blautia nov ERR2230066
12 reactions and 14 genes.

reaction | equation | compartment | EC | gene rule | PMID
S-adenosylhomocysteine nucleosidase reversible | S-Adenosyl-L-homocysteine + H2O <-> Adenine + S-Ribosyl-L-homocysteine | cytosol | 3.2.2.9 | (ERR2230066.contigs.RAST.CDS.1334 or ERR2230066.contigs.RAST.CDS.977) and (ERR2230066.contigs.RAST.CDS.977 or ERR2230066.contigs.RAST.CDS.1334) | -
S-ribosylhomocysteine cleavage enzyme | S-Ribosyl-L-homocysteine -> 4,5-dihydroxy-2,3-pentanedione + L-homocysteine | cytosol | 4.4.1.21 | ERR2230066.contigs.RAST.CDS.389 | -
O-Acetyl-L-homoserine acetate-lyase | O-Acetyl-L-homoserine + Reduced thioredoxin + thiosulfate(2-) <-> Acetate + H+ + L-homocysteine + Sulfite + Oxidized thioredoxin | cytosol | 2.5.1.49 | ERR2230066.contigs.RAST.CDS.1360 | -
cysteine synthase (Thiosulfate) | O-Acetyl-L-serine + Reduced thioredoxin + thiosulfate(2-) <-> Acetate + L-cysteine + H+ + Sulfite + Oxidized thioredoxin | cytosol | 2.5.1.47 | ERR2230066.contigs.RAST.CDS.1358 | -
5-MethyltetrahydrofolateL-homocysteine S-methyltransferase | 5-Methyltetrahydrofolate + L-homocysteine <-> H+ + L-methionine + 5,6,7,8-Tetrahydrofolate | cytosol | 2.1.1.13 | ERR2230066.contigs.RAST.CDS.129 | -
Methionine Adenosyltransferase | ATP + H2O + L-methionine -> S-Adenosyl-L-methionine + phosphate + Diphosphate | cytosol | 2.5.1.6 | ERR2230066.contigs.RAST.CDS.1095 or ERR2230066.contigs.RAST.CDS.1808 or ERR2230066.contigs.RAST.CDS.3087 or ERR2230066.contigs.RAST.CDS.1511 | -
O-acetylhomoserine (thiol)-lyase | O-Acetyl-L-homoserine + Hydrogen sulfide -> Acetate + H+ + L-homocysteine | cytosol | 2.5.1.49 | ERR2230066.contigs.RAST.CDS.1360 | -
homoserine O-succinyltransferase | L-homoserine + Succinyl-CoA -> CoA + O-Succinyl-L-homoserine | cytosol | 2.3.1.46 | ERR2230066.contigs.RAST.CDS.2986 | -
O-succinylhomoserine lyase (H2S), irreversible | Hydrogen sulfide + O-Succinyl-L-homoserine -> H+ + L-homocysteine + Succinate | cytosol | 4.2.99.9 | ERR2230066.contigs.RAST.CDS.1360 | -
Serine acetyltransferase (EC 2.3.1.30) | Acetyl-CoA + L-serine -> O-Acetyl-L-serine + CoA | cytosol | 2.3.1.30 | ERR2230066.contigs.RAST.CDS.1262 | -
cysteine synthase | O-Acetyl-L-serine + Hydrogen sulfide -> Acetate + L-cysteine + H+ | cytosol | 2.5.1.47 | ERR2230066.contigs.RAST.CDS.1358 | -
L-Serine Ammonia-Lyase Ec:4.3.1.17 | L-serine -> Ammonium + Pyruvate | cytosol | 4.3.1.17 | ERR2230066.contigs.RAST.CDS.851 and ERR2230066.contigs.RAST.CDS.852 | -